P3_C11 (Mvgnu/glyclact): Glyoxylate Metabolism
Organism: an organism or community that the file does not name
4 reactions and 5 genes.
The model file names no subsystems; reactions are grouped by the subsystem or pathway that their identifiers have in BiGG, VMH, KEGG or MetaCyc, so a group may be only a fragment of its pathway.

- L 4 Hydroxyglutamate semialdehyde + H2O + NAD+ ⇌ L erythro 4 Hydroxyglutamate + 2 H+ + NADH in the cytosol. 4HGLSD (EC 1.2.1.88), no gene assigned. Rhea 31243, 31244; KEGG R05051; MetaNetX MNXR95015.
- Dehydroglycine + H2O + H+ → Glyoxylate + Ammonium in the cytosol. Dehydroglycine Hydratase, spontaneous (no gene).
- Glyoxylate + H+ + NADH → Glycolate + NAD+ in the cytosol. Glycolate dehydrogenase (NAD) (EC 1.1.1.26, 1.1.1.29, 1.1.1.79), encoded by FEBAMMCA_00218 or FEBAMMCA_00640 or FEBAMMCA_00710 or FEBAMMCA_00846. Rhea 18229, 18230; KEGG R00717; MetaNetX MNXR100331.
- Glyoxylate + H+ + NADPH → Glycolate + NADP+ in the cytosol. Glycolate dehydrogenase (NADP) (EC 1.1.1.79), encoded by FEBAMMCA_00546 or FEBAMMCA_00640. Rhea 10992, 10993; KEGG R00465; MetaNetX MNXR100332.